bin_133 (David-Lee86/min-com-choc): coenzyme A biosynthesis I (prokaryotic)
Organism: an organism or community that the file does not name
4 reactions and 2 genes.

reaction | equation | compartment | EC | gene rule | PMID
P-PANTOCYSLIG-RXN: phosphopantothenate-cysteine ligase | (R)-4'-phosphopantothenate + L-cysteine + CTP => (R)-4'-phosphopantothenoyl-L-cysteine + diphosphate + CMP + H+ | cytosol | - | - | -
P-PANTOCYSDECARB-RXN: N-[(R)-4'-Phosphopantothenoyl]-L-cysteine carboxy-lyase | H+ + (R)-4'-phosphopantothenoyl-L-cysteine => 4'-phosphopantetheine + CO2 | cytosol | - | - | -
PANTEPADENYLYLTRAN-RXN: ATP:pantetheine-4'-phosphate adenylyltransferase | H+ + 4'-phosphopantetheine + ATP => 3'-dephospho-CoA + diphosphate | cytosol | - | bin_133_contig1_33835_34317_+ | -
DEPHOSPHOCOAKIN-RXN: ATP:dephospho-CoA 3'-phosphotransferase | 3'-dephospho-CoA + ATP => coenzyme A + ADP + H+ | cytosol | - | bin_133_contig4_467589_468227_- | -

Genes: bin_133_contig4_467589_468227_-, bin_133_contig1_33835_34317_+